One subsystem of AGORA2 Salmonella enterica subsp enterica serovar Montevideo str CT 02035321, a genome-scale metabolic model of Salmonella enterica subsp enterica serovar Montevideo str CT 02035321, version 2.01: 12 reactions and 11 genes.

1. 3-methyl-2-oxobutanoate hydroxymethyltransferase, EC 2.1.2.11
   3-methyl-2-oxobutanoate + H2O + 5,10-Methylenetetrahydrofolate => 2-Dehydropantoate + 5,6,7,8-Tetrahydrofolate  (cytosol)
   Genes: 882860.3.2392.peg

2. 2-dehydropantoate 2-reductase, EC 1.1.1.169
   2-Dehydropantoate + H+ + NADPH => NADP+ + (R)-Pantoate  (cytosol)
   Genes: 882860.3.1464.peg or 882860.3.2653.peg

3. pantothenate synthase, EC 6.3.2.1
   beta-alanine + ATP + (R)-Pantoate => AMP + H+ + (R)-Pantothenate + Diphosphate  (cytosol)
   Genes: 882860.3.2391.peg

4. Pantothenate Kinase, EC 2.7.1.33
   ATP + (R)-Pantothenate => D-4-Phosphopantothenate + ADP + H+  (cytosol)
   Genes: 882860.3.336_7.peg

5. Phosphopantothenate-Cysteine Ligase, EC 6.3.2.-, 6.3.2.5
   D-4-Phosphopantothenate + ATP + L-cysteine => N-((R)-4-Phosphopantothenoyl)-L-cysteine + AMP + H+ + Diphosphate  (cytosol)
   Genes: SEEM5321_RS16875

6. Phosphopantothenoylcysteine Decarboxylase, EC 4.1.1.36
   N-((R)-4-Phosphopantothenoyl)-L-cysteine + H+ => CO2 + Pantetheine 4-phosphate  (cytosol)
   Genes: 882860.3.3439.peg

7. Phosphopantetheine Adenylyltransferase (Ec 2.7.7.3)
   ATP + H+ + Pantetheine 4-phosphate => Dephospho-CoA + Diphosphate  (cytosol)
   Genes: 882860.3.3444_15.peg

8. Dephospho Coenzyme A Kinase, EC 2.7.1.24
   ATP + Dephospho-CoA => ADP + CoA + H+  (cytosol)
   Genes: 882860.3.2347_12.peg

9. ATP:Pantothenate 4-Phosphotransferase, EC 2.7.1.33
   ATP + pantetheine <=> ADP + H+ + Pantetheine 4-phosphate  (cytosol)
   Genes: 882860.3.336_7.peg

10. (R)-4-Phosphopantothenate:L-Cysteine Ligase Ec:6.3.2.5
   D-4-Phosphopantothenate + CTP + L-cysteine => N-((R)-4-Phosphopantothenoyl)-L-cysteine + CMP + H+ + Diphosphate  (cytosol)
   Genes: 882860.3.3439.peg

11. acyl-carrier protein synthase, EC 2.7.8.7
   apoprotein + CoA => acyl carrier protein + H+ + adenosine 3,5-bismonophosphate(4-)  (cytosol)
   Genes: SEEM5321_RS07285

12. [acyl-carrier-protein] phosphodiesterase, EC 3.1.4.14
   acyl carrier protein + H2O => apoprotein + H+ + Pantetheine 4-phosphate  (cytosol)
   Genes: SEEM5321_RS12905

Subsystem: CoA synthesis